One subsystem of bigg_universe (cdanielmachado/carveme), a genome-scale metabolic model of an organism or community that the file does not name: 16 reactions.
The model file names no subsystems; reactions are grouped by the subsystem or pathway that their identifiers have in BiGG, VMH, KEGG or MetaCyc, so a group may be only a fragment of its pathway.

1. 3  4 hydroxyphenyl  lactate formation, EC 1.1.1.222, 1.1.1.237
   3-(4-Hydroxyphenyl)pyruvate + H+ + NADH <-> 3 4 Hydroxyphenyl lactate + NAD+  (mitochondria)
   Rhea 23364, 23365; KEGG R03336; MetaNetX MNXR94842

2. 4 hydroxycinnamate formation, EC 4.2.1.-
   3 4 Hydroxyphenyl lactate <-> Trans 4 Hydroxycinnamate + H2O  (mitochondria)
   KEGG R08766; MetaNetX MNXR104661

3. P coumaroyl CoA formation, EC 6.2.1.12
   Trans 4 Hydroxycinnamate + ATP + CoA <-> AMP + P coumaroyl CoA C30H38N7O18P3S1 + Diphosphate  (mitochondria)
   Rhea 19641, 19642; KEGG R01616; MetaNetX MNXR94998

4. 4 hydroxybenzoyl CoA formation
   CoA + P coumaroyl CoA C30H38N7O18P3S1 + H2O + NAD+ <-> 4 hydroxybenoyl CoA + Acetyl-CoA + H+ + NADH  (mitochondria)
   KEGG R08767; MetaNetX MNXR95010

5. 4 hydroxybenzoate formation, EC 3.1.2.23
   4 hydroxybenoyl CoA + H2O <-> 4-Hydroxybenzoate + CoA + H+  (mitochondria)
   Rhea 11948, 11949; KEGG R01301; MetaNetX MNXR95011

6. Hydroxybenzoate Decaprenyltransferase, EC 2.5.1.39
   4-Hydroxybenzoate + All trans Decaprenyl diphosphate <-> 3-Decaprenyl-4-hydroxybenzoate + Diphosphate  (mitochondria)
   MetaNetX MNXR100567

7. Hydroxylation of 3-Decaprenyl-4-hydroxybenzoate (NADH)
   3-Decaprenyl-4-hydroxybenzoate + H+ + NADH + O2 <-> 3-Decaprenyl-4,5-dihdydroxybenzoate + H2O + NAD+  (mitochondria)
   MetaNetX MNXR94864

8. Hydroxylation of 3-Decaprenyl-4-hydroxybenzoate (NADPH)
   3-Decaprenyl-4-hydroxybenzoate + H+ + NADPH + O2 <-> 3-Decaprenyl-4,5-dihdydroxybenzoate + H2O + NADP+  (mitochondria)
   MetaNetX MNXR94865

9. Dihydroxydecaprenylbenzoate methyltransferase
   3-Decaprenyl-4,5-dihdydroxybenzoate + S-Adenosyl-L-methionine <-> 3-Decaprenyl-4-hydroxy-5-methoxybenzoate + S-Adenosyl-L-homocysteine + H+  (mitochondria)
   MetaNetX MNXR97391

10. 3-Decaprenyl-4-hydroxy-5-methoxybenzoate  decarboxylation, EC 4.1.1
   3-Decaprenyl-4-hydroxy-5-methoxybenzoate + H+ <-> 2-Decaprenyl-6-methoxyphenol + CO2  (mitochondria)
   MetaNetX MNXR97774

11. Ubiquinone biosynthesis monooxgenase COQ6
   2-Decaprenyl-6-methoxyphenol + O2 <-> 2-Decaprenyl-6-methoxy-1,4-benzoquinone + H2O  (mitochondria)
   MetaNetX MNXR96852

12. Ubiquinone biosynthesis methyltransferase COQ5
   2-Decaprenyl-6-methoxy-1,4-benzoquinone + S-Adenosyl-L-methionine <-> 2-Decaprenyl-3-methyl-6-methoxy-1,4-benzoquinone + S-Adenosyl-L-homocysteine + H+  (mitochondria)
   MetaNetX MNXR96851

13. Ubiquinone biosynthesis COQ7
   2-Decaprenyl-3-methyl-6-methoxy-1,4-benzoquinone + H+ + NADPH + O2 <-> 2-Decaprenyl-3-methyl-5-hydroxy-6-methoxy-1,4-benzoquinone + H2O + NADP+  (mitochondria)
   MetaNetX MNXR96853

14. Methyltransferase COQ3
   2-Decaprenyl-3-methyl-5-hydroxy-6-methoxy-1,4-benzoquinone + S-Adenosyl-L-methionine <-> S-Adenosyl-L-homocysteine + H+ + Ubiquinone-10  (mitochondria)
   MetaNetX MNXR96850

15. S-adenosylmethione:2-demthylmenaquinone methyltransferase (menaquinone 8)
   2-Demethylmenaquinone 8 + S-Adenosyl-L-methionine + H+ <-> S-Adenosyl-L-homocysteine + Menaquinol 8  (cytosol)
   MetaNetX MNXR95822

16. URFGTT, EC 2.1.1.163, 2.1.1.201
   2-Octaprenyl-6-methoxy-1,4-benzoquinone + S-Adenosyl-L-methionine <-> 2-Octaprenyl-3-methyl-6-methoxy-1,4-benzoquinone + S-Adenosyl-L-homocysteine + H+  (cytosol)
   Rhea 26462, 26463; KEGG R04990; MetaNetX MNXR105158

Subsystem: Ubiquinone Biosynthesis